bin_151 (msysbio/microbetag): Membrane bioenergetics
Organism: an organism or community that the file does not name
3 reactions and 3 genes.
The model file names no subsystems; reactions are grouped by the subsystem or pathway that their identifiers have in BiGG, VMH, KEGG or MetaCyc, so a group may be only a fragment of its pathway.

- FMN C17H19N4O9P + H+ + NADPH -> Flavin mononucleotide reduced C17H21N4O9P + NADP+ in the cytosol. FMN reductase  NADPH dependent, encoded by c_000000299613_3.
- H+ + Menaquinone 7 + NADH -> Menaquinol 7 + NAD+ in the cytosol. NADH dehydrogenase  Menaquinone 7  no proton, encoded by c_000000016098_14.
- 2 H+ [cytosol] + Menaquinol 7 [cytosol] + Nitrate [cytosol] -> H2O [cytosol] + 2 H+ [extracellular space] + Menaquinone 7 [cytosol] + Nitrite [cytosol]. Nitrate reductase, encoded by c_000000109749_9.